AGORA 1.03 Odoribacter laneus YIT 12061: Vitamin B12 metabolism
Organism: Odoribacter laneus YIT 12061
30 reactions and 26 genes.

reaction | equation | compartment | EC | gene rule | PMID
CBIAT: Cobinamide adenyltransferase | ATP + Cobinamide + proton <=> Adenosyl cobinamide + triphosphate(5-) | cytosol | 2.5.1.17 | g.27487.CDS.1080 or g.27487.CDS.1261 | -
ADOCBIK: Adenosyl cobinamide kinase | Adenosyl cobinamide + ATP => Adenosyl cobinamide phosphate + ADP + proton | cytosol | 2.7.1.156 | g.27487.CDS.2852 | -
ACBIPGT: Adenosyl cobinamide phosphate guanyltransferase | Adenosyl cobinamide phosphate + GTP + proton => Adenosine-GDP-cobinamide + Diphosphate | cytosol | 2.7.7.62 | 742817.3.peg.2912 | -
ADOCBLS: Adenosylcobalamin 5-phosphate synthase | Adenosine-GDP-cobinamide + N1-(alpha-D-ribosyl)-5,6-dimethylbenzimidazole => Adenosylcobalamin + GMP + proton | cytosol | 2.7.8.26 | 742817.3.peg.2914 | -
ADOCBIK2: Adenosyl cobinamide kinase (GTP) | Adenosyl cobinamide + GTP => Adenosyl cobinamide phosphate + GDP + proton | cytosol | - | g.27487.CDS.2852 | -
PC17M: precorrin-3B C17-methyltransferase | S-Adenosyl-L-methionine + Precorrin 3B => S-Adenosyl-L-homocysteine + 3 proton + Precorrin 4 | cytosol | 2.1.1.131 | g.27487.CDS.1326 | -
PC11M: precorrin-4 C11-methyltransferase | S-Adenosyl-L-methionine + Precorrin 4 => S-Adenosyl-L-homocysteine + proton + Precorrin 5 | cytosol | 2.1.1.133 | g.27487.CDS.1771 | -
PC20M: precorrin-2 C20-methyltransferase | S-Adenosyl-L-methionine + dihydrosirohydrochlorin => S-Adenosyl-L-homocysteine + proton + Precorrin 3 A | cytosol | 2.1.1.130 | g.27487.CDS.1722 | -
PC6AR: precorrin-6A reductase | proton + Nicotinamide adenine dinucleotide phosphate - reduced + Precorrin 6A => Nicotinamide adenine dinucleotide phosphate + Precorrin 6B | cytosol | 1.3.1.54 | g.27487.CDS.1135 | -
PC6YM: precorrin-6Y C5,15-methyltransferase (decarboxylating) | 2 S-Adenosyl-L-methionine + Precorrin 6B => 2 S-Adenosyl-L-homocysteine + carbon dioxide + 2 proton + Precorrin 8 | cytosol | 2.1.1.132 | g.27487.CDS.1395 or g.27487.CDS.1395 | -
PC8XM: precorrin-8X methylmutase | proton + Precorrin 8 => Hydrogenobyrinate | cytosol | 5.4.99.61 | g.27487.CDS.1326 | -
R05224: Hydrogenobyrinate  <=> Hydrogenobyrinate a,c diamide | 2 ATP + 2 L-glutamine + Water + Hydrogenobyrinate => 2 ADP + 2 L-glutamate(1-) + proton + Hydrogenobyrinate a,c diamide + Diphosphate | cytosol | - | g.27487.CDS.1476 | -
RZ5PP: alpha-ribazole 5-phosphate phosphatase | N1-(5-Phospho-alpha-D-ribosyl)-5,6-dimethylbenzimidazole + Water => hydrogenphosphate + N1-(alpha-D-ribosyl)-5,6-dimethylbenzimidazole | cytosol | 3.1.3.73 | g.27487.CDS.2983 | -
SHCHCC: sirohydrochlorin cobaltochelatase | Co2+ + dihydrosirohydrochlorin => cobalt-precorrin 2 + 3 proton | cytosol | 4.99.1.3 | 742817.3.peg.1640 | -
CPC2MT: precorrin-2 C20-methyltransferase | S-Adenosyl-L-methionine + cobalt-precorrin 2 => S-Adenosyl-L-homocysteine + cobalt-precorrin 3 + proton | cytosol | 2.1.1.151 | 742817.3.peg.1626 | -
CPC3MT: precorrin-3B C17-methyltransferase | S-Adenosyl-L-methionine + cobalt-precorrin 3 => S-Adenosyl-L-homocysteine + cobalt-precorrin 4 | cytosol | 2.1.1.131 | 742817.3.peg.1633 or 742817.3.peg.1636 | -
CPC4MT: precorrin-4 C11-methyltransferase | S-Adenosyl-L-methionine + cobalt-precorrin 4 => S-Adenosyl-L-homocysteine + cobalt-precorrin 5 + proton | cytosol | 2.1.1.133 | 742817.3.peg.1633 | -
CPC5MT1: Precorrin-5 C1-methyltransferase, step 1 | cobalt-precorrin 5 + Water => acetaldehyde + Cobalt-precorrin-5b + proton | cytosol | - | g.27487.CDS.1771 | -
CPC5MT2: Precorrin-5 C1-methyltransferase, step 2 | S-Adenosyl-L-methionine + Cobalt-precorrin-5b => S-Adenosyl-L-homocysteine + cobalt-precorrin 6 | cytosol | - | g.27487.CDS.1135 | -
CPC6R: precorrin-6A reductase | cobalt-precorrin 6 + proton + Nicotinamide adenine dinucleotide phosphate - reduced => cobalt-dihydro-precorrin 6 + Nicotinamide adenine dinucleotide phosphate | cytosol | 1.3.1.54 | 742817.3.peg.1632 | -
CPC6MT: precorrin-6Y C5,15-methyltransferase (decarboxylating) | 2 S-Adenosyl-L-methionine + cobalt-dihydro-precorrin 6 => 2 S-Adenosyl-L-homocysteine + carbon dioxide + cobalt-precorrin 8 + proton | cytosol | 2.1.1.132 | 742817.3.peg.1634 | -
CPC8MM: precorrin-8X methylmutase | cobalt-precorrin 8 <=> Cobyrinate | cytosol | 5.4.99.60 | 742817.3.peg.1636 | -
CYRDAS: Cob(II)yrinate a,c-diamide synthase (glutamine-hydrolysing) | 2 ATP + Cobyrinate + 2 L-glutamine + Water => 2 ADP + Cob(II)yrinate a,c diamide + 2 L-glutamate(1-) + proton + Diphosphate | cytosol | - | 742817.3.peg.1644 | -
CYRDAR: cob(II)yrinic acid a,c-diamide reductase | 2 Cob(II)yrinate a,c diamide + Nicotinamide adenine dinucleotide - reduced => 2 Cob(I)yrinate a,c diamide + proton + Nicotinamide adenine dinucleotide | cytosol | - | 742817.3.peg.1646 or 742817.3.peg.1721 | -
CYRDAAT: cob(I)yrinic acid a,c-diamide adenosyltransferase | ATP + Cob(I)yrinate a,c diamide + proton => Adenosyl cobyrinate diamide + triphosphate(5-) | cytosol | 2.5.1.17 | 742817.3.peg.1646 or 742817.3.peg.1721 | -
ADCYRS: adenosylcobyric acid synthase (glutamine-hydrolysing) | Adenosyl cobyrinate diamide + 4 ATP + 4 L-glutamine + 4 Water => adenosyl-cobyric acid + 4 ADP + 4 L-glutamate(1-) + 4 proton + 4 hydrogenphosphate | cytosol | 6.3.5.10 | 742817.3.peg.1645 | -
ADCPS1: adenosylcobinamide-phosphate synthase | adenosyl-cobyric acid + 1-Aminopropan-2-ol + ATP => Adenosyl cobinamide + ADP + proton + hydrogenphosphate | cytosol | 6.3.1.10 | g.27487.CDS.2719 | -
ADCPS2: adenosylcobinamide-phosphate synthase | adenosyl-cobyric acid + D-1-Aminopropan-2-ol O-phosphate + ATP => Adenosyl cobinamide phosphate + ADP + proton + hydrogenphosphate | cytosol | 6.3.1.10 | 742817.3.peg.2908 | -
SHCHCC2: sirohydrochlorin cobaltochelatase, irreversible | Co2+ + sirohydrochlorin => cobalt-precorrin 2 + proton | cytosol | - | g.27487.CDS.1922 | -
THRPD: threonine-phosphate decarboxylase | proton + L-Threonine O-3-phosphate => D-1-Aminopropan-2-ol O-phosphate + carbon dioxide | cytosol | - | g.27487.CDS.2970 | -